Fatty acid degradation in Thermosphaera aggregans (strain DSM 11486 / M11TL)
Subsystem of Path2Models BMID000000140314, a genome-scale metabolic model of Thermosphaera aggregans (strain DSM 11486 / M11TL). It holds 4 reactions and 3 genes.
The model assigns no subsystems; reactions are grouped by the KEGG pathway of their KEGG reaction, so a group may be only a fragment of its pathway. Arrows are two-way because the pipeline did not curate directions.

1. butanoyl-CoA:acetyl-CoA C-butanoyltransferase, EC 2.3.1.155, 2.3.1.16, 2.3.1.9
   CoA + 3-oxohexanoyl-CoA <=> acetyl-CoA(4-) + butanoyl-CoA  (intracellular)
   Genes: TAGG_RS02120 [Tagg_0421]

2. Acetyl-CoA:acetyl-CoA C-acetyltransferase, EC 2.3.1.16, 2.3.1.9
   CoA + acetoacetyl-CoA(4-) <=> 2 acetyl-CoA(4-)  (intracellular)
   Genes: TAGG_RS02120 [Tagg_0421]

3. primary_alcohol:NAD+ oxidoreductase, EC 1.1.1.1, 1.1.1.71
   H(+) + NADH(2-) + aldehyde <=> NAD(+) + a primary alcohol  (intracellular)
   Genes: TAGG_RS04555 [Tagg_0918] or MetaCyc_GHBI_933_MONOMER

4. (S)-3-Hydroxybutanoyl-CoA hydro-lyase, EC 4.2.1.-, 4.2.1.116, 4.2.1.17, 4.2.1.55
   H2O + crotonoyl-CoA(4-) <=> (S)-3-hydroxybutanoyl-CoA(4-)  (intracellular)